Cysteine and methionine metabolism - Escherichia coli K-12 MG1655
KEGG pathway eco00270
Organism: Escherichia coli K-12 MG1655 (Prokaryotes > Bacteria > Enterobacteria > Escherichia)
Class: Metabolism > Amino acid metabolism

Cysteine and methionine are sulfur-containing amino acids. Cysteine is synthesized from serine through different pathways in different organism groups. In bacteria and plants, cysteine is converted from serine (via acetylserine) by transfer of hydrogen sulfide. In animals, methionine-derived homocysteine is used as sulfur source and its condensation product with serine (cystathionine) is converted to cysteine. Cysteine is metabolized to pyruvate in multiple routes. Methionine is an essential amino acid, which animals cannot synthesize. In bacteria and plants, methionine is synthesized from aspartate. S-Adenosylmethionine (SAM), synthesized from methionine and ATP, is a methyl group donor in many important transfer reactions including DNA methylation for regulation of gene expression. SAM may also be used to regenerate methionine in the methionine salvage pathway.

Methionine biosynthesis, aspartate => homoserine => methionine (module M00017, complete in this genome)
1) L-Aspartate => 4-Phospho-L-aspartate. ATP + L-Aspartate <=> ADP + 4-Phospho-L-aspartate (R00480, EC 2.7.2.4). Catalysed by aspartate kinase: lysC (b4024); bifunctional aspartokinase / homoserine dehydrogenase 1: thrA (b0002); bifunctional aspartokinase / homoserine dehydrogenase 2: metL (b3940).
2) 4-Phospho-L-aspartate => L-Aspartate 4-semialdehyde. L-Aspartate 4-semialdehyde + Orthophosphate + NADP+ <=> 4-Phospho-L-aspartate + NADPH + H+ (R02291, EC 1.2.1.11). Catalysed by aspartate-semialdehyde dehydrogenase: asd (b3433).
3) L-Aspartate 4-semialdehyde <=> L-Homoserine. L-Homoserine + NAD+ <=> L-Aspartate 4-semialdehyde + NADH + H+ (R01773, EC 1.1.1.3). Catalysed by bifunctional aspartokinase / homoserine dehydrogenase 1: thrA; bifunctional aspartokinase / homoserine dehydrogenase 2: metL. Alternatively: L-Homoserine + NADP+ <=> L-Aspartate 4-semialdehyde + NADPH + H+ (R01775, EC 1.1.1.3). Catalysed by bifunctional aspartokinase / homoserine dehydrogenase 1: thrA; bifunctional aspartokinase / homoserine dehydrogenase 2: metL.
4) L-Homoserine <=> O-Succinyl-L-homoserine. Succinyl-CoA + L-Homoserine <=> CoA + O-Succinyl-L-homoserine (R01777, EC 2.3.1.46). Catalysed by homoserine O-succinyltransferase/O-acetyltransferase: metA (b4013).
5) O-Succinyl-L-homoserine => L-Cystathionine. O-Succinyl-L-homoserine + L-Cysteine <=> L-Cystathionine + Succinate (R03260, EC 2.5.1.48). Catalysed by cystathionine gamma-synthase: metB (b3939).
6) From the product of step 3: L-Homoserine => O-Phospho-L-homoserine. ATP + L-Homoserine <=> ADP + O-Phospho-L-homoserine (R01771, EC 2.7.1.39). Catalysed by homoserine kinase: thrB (b0003).
7) O-Phospho-L-homoserine => L-Cystathionine. Reaction R13363. No gene is listed for this step.
8) L-Cystathionine => L-Homocysteine. L-Cystathionine + H2O <=> L-Homocysteine + Ammonia + Pyruvate (R01286, EC 4.4.1.13). Catalysed by cysteine-S-conjugate beta-lyase: metC (b3008); cysteine-S-conjugate beta-lyase: malY (b1622).
9) L-Homocysteine => L-Methionine. 5-Methyltetrahydrofolate + L-Homocysteine <=> Tetrahydrofolate + L-Methionine (R00946, EC 2.1.1.13). Catalysed by 5-methyltetrahydrofolate--homocysteine methyltransferase: metH (b4019). Alternatively: 5-Methyltetrahydropteroyltri-L-glutamate + L-Homocysteine <=> Tetrahydropteroyltri-L-glutamate + L-Methionine (R04405, EC 2.1.1.14). Catalysed by 5-methyltetrahydropteroyltriglutamate--homocysteine methyltransferase: metE (b3829).

Cysteine biosynthesis, serine => cysteine (module M00021, complete in this genome)
1) L-Serine <=> O-Acetyl-L-serine. L-Serine + Acetyl-CoA <=> O-Acetyl-L-serine + CoA (R00586, EC 2.3.1.30). Catalysed by serine O-acetyltransferase: cysE (b3607).
2) O-Acetyl-L-serine + Hydrogen sulfide => L-Cysteine. O-Acetyl-L-serine + Hydrogen sulfide <=> L-Cysteine + Acetate (R00897, EC 2.5.1.47). Catalysed by cysteine synthase: cysK (b2414).

Cysteine biosynthesis, methionine => cysteine (module M00609, partly present)
1) L-Methionine => S-Adenosyl-L-methionine. Orthophosphate + Diphosphate + S-Adenosyl-L-methionine <=> ATP + L-Methionine + H2O (R00177, EC 2.5.1.6). Catalysed by S-adenosylmethionine synthetase: metK (b2942).
2) S-Adenosyl-L-methionine => S-Adenosyl-L-homocysteine. Reaction R10404. No gene is listed for this step.
3) S-Adenosyl-L-homocysteine => S-Ribosyl-L-homocysteine. S-Adenosyl-L-homocysteine + H2O <=> S-Ribosyl-L-homocysteine + Adenine (R00194, EC 3.2.2.9). Catalysed by adenosylhomocysteine nucleosidase: mtn (b0159).
4) S-Ribosyl-L-homocysteine => L-Homocysteine. S-Ribosyl-L-homocysteine <=> (S)-4,5-Dihydroxypentane-2,3-dione + L-Homocysteine (R01291, EC 4.4.1.21). Catalysed by S-ribosylhomocysteine lyase: luxS (b2687).
5) L-Homocysteine => L-Cystathionine. Reaction R10305. No gene is listed for this step.
6) L-Cystathionine <=> L-Cysteine. Reaction R01001. No gene is listed for this step.

Further reactions
* S-Adenosyl-L-methionine => S-Adenosylmethioninamine. S-Adenosyl-L-methionine + H+ <=> S-Adenosylmethioninamine + CO2 (R00178, EC 4.1.1.50). Catalysed by S-adenosylmethionine decarboxylase: speD (b0120).
* S-Adenosylmethioninamine => 5'-Methylthioadenosine. S-Adenosylmethioninamine + Putrescine <=> 5'-Methylthioadenosine + Spermidine (R01920, EC 2.5.1.16). Catalysed by spermidine synthase: speE (b0121).
* 5'-Methylthioadenosine => 5-Methylthio-D-ribose. 5'-Methylthioadenosine + H2O <=> Adenine + 5-Methylthio-D-ribose (R01401, EC 3.2.2.9). Catalysed by adenosylhomocysteine nucleosidase: mtn.
* 5'-Methylthioadenosine => S-Methyl-5-thio-D-ribose 1-phosphate. 5'-Methylthioadenosine + Orthophosphate <=> Adenine + S-Methyl-5-thio-D-ribose 1-phosphate (R01402, EC 2.4.2.28). Catalysed by purine-nucleoside/S-methyl-5'-thioadenosine phosphorylase / adenosine deaminase: yfiH (b2593).
* 4-Methylthio-2-oxobutanoic acid => L-Methionine. 4-Methylthio-2-oxobutanoic acid + L-Glutamate <=> L-Methionine + 2-Oxoglutarate (R07396, EC 2.6.1.57). Catalysed by aromatic-amino-acid transaminase: tyrB (b4054).
* S-Adenosyl-L-methionine => S-Adenosyl-L-homocysteine. S-Adenosyl-L-methionine + DNA cytosine <=> S-Adenosyl-L-homocysteine + 5-Methylcytosine in DNA (R04858, EC 2.1.1.37). Catalysed by DNA (cytosine-5)-methyltransferase 1: dcm (b1961).
* L-Homocysteine => L-Methionine. S-Methyl-L-methionine + L-Homocysteine <=> 2 L-Methionine (R11063, EC 2.1.1.10). Catalysed by homocysteine S-methyltransferase: mmuM (b0261).
* L-Homoserine => O-Acetyl-L-homoserine. Acetyl-CoA + L-Homoserine <=> CoA + O-Acetyl-L-homoserine (R01776, EC 2.3.1.31). Catalysed by homoserine O-succinyltransferase/O-acetyltransferase: metA.
* O-Acetyl-L-homoserine => L-Homocysteine. O-Acetyl-L-homoserine + Thiosulfate + Thioredoxin + H+ <=> L-Homocysteine + Sulfite + Thioredoxin disulfide + Acetate (R02026). Catalysed by cystathionine gamma-synthase: metB.
* O-Acetyl-L-homoserine => L-Cystathionine. O-Acetyl-L-homoserine + L-Cysteine <=> L-Cystathionine + Acetate (R03217, EC 2.5.1.48). Catalysed by cystathionine gamma-synthase: metB.
* O-Succinyl-L-homoserine => 2-Oxobutanoate. O-Succinyl-L-homoserine + H2O <=> 2-Oxobutanoate + Succinate + Ammonia (R00999, EC 2.5.1.48). Catalysed by cystathionine gamma-synthase: metB.
* 2-Oxobutanoate <=> (S)-2-Aminobutanoate. (S)-2-Aminobutanoate + 2-Oxoglutarate <=> 2-Oxobutanoate + L-Glutamate (R10991, EC 2.6.1.42). Catalysed by branched-chain amino acid aminotransferase: ilvE (b3770).
* (S)-2-Aminobutanoate => gamma-L-Glutamyl-L-2-aminobutyrate. ATP + L-Glutamate + (S)-2-Aminobutanoate <=> ADP + Orthophosphate + gamma-L-Glutamyl-L-2-aminobutyrate (R10993, EC 6.3.2.2). Catalysed by glutamate---cysteine ligase: gshA (b2688).
* O-Succinyl-L-homoserine => L-Homocysteine. O-Succinyl-L-homoserine + Hydrogen sulfide <=> L-Homocysteine + Succinate (R01288, EC 2.5.1.48). Catalysed by cystathionine gamma-synthase: metB.
* L-Cysteine <=> Pyruvate. L-Cysteine + H2O <=> Hydrogen sulfide + Pyruvate + Ammonia (R00782, EC 4.4.1.13). Catalysed by cysteine-S-conjugate beta-lyase: metC; cysteine-S-conjugate beta-lyase: malY.
* 3-Sulfino-L-alanine => 3-Sulfinylpyruvate. 3-Sulfino-L-alanine + 2-Oxoglutarate <=> 3-Sulfinylpyruvate + L-Glutamate (R02619, EC 2.6.1.1). Catalysed by aspartate aminotransferase: aspC (b0928).
* Mercaptopyruvate => Pyruvate. Mercaptopyruvate + Thioredoxin <=> Hydrogen sulfide + Pyruvate + Thioredoxin disulfide (R03105, EC 2.8.1.2). Catalysed by thiosulfate/3-mercaptopyruvate sulfurtransferase: sseA (b2521).
* L-Cysteine <=> Mercaptopyruvate. L-Cysteine + 2-Oxoglutarate <=> Mercaptopyruvate + Glutamate (R00896, EC 2.6.1.1). Catalysed by aspartate aminotransferase: aspC.
* L-Cysteate <=> 3-Sulfopyruvate. L-Cysteate + 2-Oxoglutarate <=> 3-Sulfopyruvate + L-Glutamate (R02433, EC 2.6.1.1). Catalysed by aspartate aminotransferase: aspC.
* L-Cysteine <=> D-Cysteine (R00903, EC 5.1.1.10). Catalysed by amino-acid racemase: ygeA (b2840).
* D-Cysteine => Pyruvate. D-Cysteine + H2O <=> Hydrogen sulfide + Ammonia + Pyruvate (R01874, EC 4.4.1.15). Catalysed by D-cysteine desulfhydrase: dcyD (b1919).
* L-Cystine => Thiocysteine. L-Cystine + H2O <=> Pyruvate + Ammonia + Thiocysteine (R02408, EC 4.4.1.13). Catalysed by cysteine-S-conjugate beta-lyase: metC; cysteine-S-conjugate beta-lyase: malY.
* L-Serine => Dehydroalanine. L-Serine <=> Dehydroalanine + H2O (R00590, EC 4.3.1.17). Catalysed by L-serine dehydratase: sdaA (b1814), sdaB (b2797), tdcG (b4471).
* O-Phospho-L-serine <=> 3-Phosphonooxypyruvate. O-Phospho-L-serine + 2-Oxoglutarate <=> 3-Phosphonooxypyruvate + L-Glutamate (R04173, EC 2.6.1.52). Catalysed by phosphoserine aminotransferase: serC (b0907).
* 3-Phosphonooxypyruvate <=> 3-Phospho-D-glycerate. 3-Phospho-D-glycerate + NAD+ <=> 3-Phosphonooxypyruvate + NADH + H+ (R01513, EC 1.1.1.95). Catalysed by D-3-phosphoglycerate dehydrogenase / 2-oxoglutarate reductase: serA (b2913).
* O-Phospho-L-serine => L-Cysteine. O-Phospho-L-serine + Hydrogen sulfide <=> L-Cysteine + Orthophosphate (R07274, EC 2.5.1.47). Catalysed by cysteine synthase: cysK.
* O-Acetyl-L-serine => S-Sulfo-L-cysteine. O-Acetyl-L-serine + Thiosulfate <=> S-Sulfo-L-cysteine + Acetate (R03132, EC 2.5.1.144). Catalysed by S-sulfo-L-cysteine synthase (O-acetyl-L-serine-dependent): cysM (b2421).
* L-Methionine S-oxide => L-Methionine. L-Methionine + Thioredoxin disulfide + H2O <=> L-Methionine S-oxide + Thioredoxin (R02025, EC 1.8.4.14). Catalysed by L-methionine (R)-S-oxide reductase: msrC (b1832).
* (2R)-3-Sulfolactate <=> 3-Sulfopyruvate. (2R)-3-Sulfolactate + NAD+ <=> 3-Sulfopyruvate + NADH + H+ (R07136, EC 1.1.1.37). Catalysed by malate dehydrogenase: mdh (b3236).

Compounds on the reference map, across all species
S-Adenosyl-L-methionine; S-Adenosyl-L-homocysteine; Pyruvate; L-Alanine; L-Aspartate; Glutathione; Sulfate; L-Serine; L-Methionine; Sulfite; L-Cysteine; 2-Oxobutanoate; L-Homocysteine; 5'-Methylthioadenosine; 3-Phospho-D-glycerate; L-Homoserine; Hydrogen sulfide; Methanethiol; L-Aspartate 4-semialdehyde; L-Cystine; L-Cysteate; 3-Sulfino-L-alanine; D-Cysteine; Mercaptopyruvate; O-Acetyl-L-serine; O-Phospho-L-serine; O-Acetyl-L-homoserine; O-Succinyl-L-homoserine; S-Adenosylmethioninamine; 4-Methylthio-2-oxobutanoic acid; 1-Aminocyclopropane-1-carboxylate; L-Homocystine; Thiocysteine; Dehydroalanine; L-Cystathionine; (S)-2-Aminobutanoate; L-Methionine S-oxide; 4-Phospho-L-aspartate; 5-Methylthio-D-ribose; N-Formylmethionine; 3-Phosphonooxypyruvate; S-Inosyl-L-homocysteine; S-Ribosyl-L-homocysteine; S-Methyl-5-thio-D-ribose 1-phosphate; S-Methyl-5-thio-D-ribulose 1-phosphate; Nicotianamine; Aminoacyl-L-methionine; S-Glutathionyl-L-cysteine; 3-Sulfinylpyruvate; 3-Sulfopyruvate; 3-Mercaptolactate; S-Sulfo-L-cysteine; Ethylene; 3-(Methylthio)propanoate; Sulfur dioxide; 1-Deoxy-D-xylulose 5-phosphate; HSO3-; (S)-3-Sulfolactate; (2R)-3-Sulfolactate; 1,2-Dihydroxy-5-(methylthio)pent-1-en-3-one; 2,3-Diketo-5-methylthiopentyl-1-phosphate; 2-Hydroxy-3-keto-5-methylthiopentenyl-1-phosphate; N-Acyl-L-homoserine lactone; 5'-S-Methyl-5'-thioinosine; gamma-L-Glutamyl-L-2-aminobutyrate; Ophthalmate; S-Methyl-1-thio-D-xylulose 5-phosphate

Modules complete in this genome
* Cysteine biosynthesis, serine => cysteine (M00021)
* Methionine biosynthesis, aspartate => homoserine => methionine (M00017)

Related pathways
* Glycolysis / Gluconeogenesis; Alanine, aspartate and glutamate metabolism; Glycine, serine and threonine metabolism; Valine, leucine and isoleucine biosynthesis; Taurine and hypotaurine metabolism; Glutathione metabolism; Pyruvate metabolism; Propanoate metabolism; Pantothenate and CoA biosynthesis; Terpenoid backbone biosynthesis; Sulfur metabolism

References
* Sekowska A et al. Bacterial variations on the methionine salvage pathway. BMC Microbiol 4:9 (2004) doi:10.1186/1471-2180-4-9
* Ashida H et al. A functional link between RuBisCO-like protein of Bacillus and photosynthetic RuBisCO. Science 302:286-90 (2003) doi:10.1126/science.1086997
* Sekowska A and Danchin A. The methionine salvage pathway in Bacillus subtilis. BMC Microbiol 2:8 (2002) doi:10.1186/1471-2180-2-8
* Berger BJ et al. Methionine regeneration and aminotransferases in Bacillus subtilis, Bacillus cereus, and Bacillus anthracis. J Bacteriol 185:2418-31 (2003) doi:10.1128/JB.185.8.2418-2431.2003
* Goyer A et al. Functional characterization of a methionine gamma-lyase in Arabidopsis and its implication in an alternative to the reverse trans-sulfuration pathway. Plant Cell Physiol 48:232-42 (2007) doi:10.1093/pcp/pcl055
* Rebeille F et al. Methionine catabolism in Arabidopsis cells is initiated by a gamma-cleavage process and leads to S-methylcysteine and isoleucine syntheses. Proc Natl Acad Sci U S A 103:15687-92 (2006) doi:10.1073/pnas.0606195103
* Pirkov I et al. A complete inventory of all enzymes in the eukaryotic methionine salvage pathway. FEBS J 275:4111-20 (2008) doi:10.1111/j.1742-4658.2008.06552.x
* Ashida H et al. Enzymatic characterization of 5-methylthioribulose-1-phosphate dehydratase of the methionine salvage pathway in Bacillus subtilis. Biosci Biotechnol Biochem 72:959-67 (2008) doi:10.1271/bbb.70651
* Kitabatake M et al. Cysteine biosynthesis pathway in the archaeon Methanosarcina barkeri encoded by acquired bacterial genes? J Bacteriol 182:143-5 (2000) doi:10.1128/JB.182.1.143-145.2000
* Mino K and Ishikawa K. Characterization of a novel thermostable O-acetylserine sulfhydrylase from Aeropyrum pernix K1. J Bacteriol 185:2277-84 (2003) doi:10.1128/JB.185.7.2277-2284.2003
* Tanabe S. Development of assay methods for endogenous inorganic sulfur compounds and sulfurtransferases and evaluation of the physiological functions of bound sulfur. Yakugaku Zasshi 128:881-900 (2008) doi:10.1248/yakushi.128.881
* Nishizuka Y et al. [Cellular Functions and Metabolic Maps] (In Japanese) Tokyo Kagaku Dojin (1997)
* Gutierrez JA et al. Transition state analogs of 5'-methylthioadenosine nucleosidase disrupt quorum sensing. Nat Chem Biol 5:251-7 (2009) doi:10.1038/nchembio.153
